Transport [c, p] in Saccharomyces cerevisiae S288C
Subsystem of Model Exported from COBRA Toolbox (hongzhonglu/yeast_GEM_multi_omics_analysis), a genome-scale metabolic model of Saccharomyces cerevisiae S288C. It holds 28 reactions and 1 gene.

reaction | equation | compartment | EC | gene rule | PMID
r_1111: ADP/ATP transporter | ADP (s_0399) + ATP (s_0434) + H+ (s_0801) => ADP (s_0394) + ATP (s_0439) + H+ (s_0794) | cytoplasm | - | ANT1 [YPR128C] | -
r_1116: AMP/ATP transporter | AMP (s_0426) + ATP (s_0434) + H+ (s_0801) => AMP (s_0423) + ATP (s_0439) + H+ (s_0794) | cytoplasm | - | ANT1 [YPR128C] | -
r_1610: 4-hydroxy-2-oxoglutarate transport | 4-hydroxy-2-oxoglutarate (s_0282) <=> 4-hydroxy-2-oxoglutarate (s_0284) | cytoplasm | - | - | -
r_1638: acetylcarnitine transport | O-acetylcarnitine (s_1237) => O-acetylcarnitine (s_1235) | cytoplasm | - | - | -
r_1647: AKG transporter, peroxisome | 2-oxoglutarate (s_0180) <=> 2-oxoglutarate (s_0184) | cytoplasm | - | - | -
r_1659: aspartate-glutamate transporter | L-aspartate (s_0973) + L-glutamate (s_0995) <=> L-aspartate (s_0976) + L-glutamate (s_0991) | cytoplasm | - | - | -
r_1673: carnitine transport | (R)-carnitine (s_0021) => (R)-carnitine (s_0024) | cytoplasm | - | - | -
r_1674: carnitine-acetylcarnitine carrier | (R)-carnitine (s_0021) + O-acetylcarnitine (s_1237) => (R)-carnitine (s_0024) + O-acetylcarnitine (s_1235) | cytoplasm | - | - | -
r_1695: CO2 transport | CO2 (s_0456) <=> CO2 (s_0462) | cytoplasm | - | - | -
r_1700: coenzyme A transport | CoA (s_0534) <=> CoA (s_0529) | cytoplasm | - | - | -
r_1747: diphosphate transport | diphosphate (s_0633) <=> diphosphate (s_0638) | cytoplasm | - | - | -
r_1776: fatty acid transport | octanoate (s_1248) <=> octanoate (s_1253) | cytoplasm | - | - | -
r_1817: glyoxylate transport | glyoxylate (s_0779) <=> glyoxylate (s_0781) | cytoplasm | - | - | -
r_1830: H+ diffusion | H+ (s_0794) <=> H+ (s_0801) | cytoplasm | - | - | -
r_1885: L-erythro-4-hydroxyglutamate transport | erythro-4-hydroxy-L-glutamic acid (s_0677) <=> erythro-4-hydroxy-L-glutamic acid (s_0679) | cytoplasm | - | - | -
r_1971: NMN transport | NMN (s_1224) <=> NMN (s_1228) | cytoplasm | - | - | -
r_1980: O2 transport | oxygen (s_1275) <=> oxygen (s_1279) | cytoplasm | - | - | -
r_1991: oxidized thioredoxin transport | TRX1 disulphide (s_1620) <=> TRX1 disulphide (s_1623) | cytoplasm | - | - | -
r_2037: reduced thioredoxin transport | TRX1 (s_1616) <=> TRX1 (s_1619) | cytoplasm | - | - | -
r_2087: tyrosine transport | L-tyrosine (s_1051) <=> L-tyrosine (s_1054) | cytoplasm | - | - | -
r_2098: water diffusion | H2O (s_0803) <=> H2O (s_0809) | cytoplasm | - | - | -
r_2229: butyrate (n-C4:0) transport, cytoplasm-peroxisome | butyrate (s_2828) <=> butyrate (s_2882) | cytoplasm | - | - | -
r_2230: hexanoate (n-C6:0) transport, cytoplasm-peroxisome | hexanoate (s_2829) <=> hexanoate (s_2883) | cytoplasm | - | - | -
r_4601: 3-(4-hydroxyphenyl)pyruvate transport | 3-(4-hydroxyphenyl)pyruvate (s_0204) + H+ (s_0794) <=> 3-(4-hydroxyphenyl)pyruvate (s_0206) + H+ (s_0801) | cytoplasm | - | - | -
r_4686: propionate transport, cytosol | propionate (s_4251) <=> propionate (s_4250) | cytoplasm | - | - | -
r_1688: citrate/isocitrate antiport | citrate (s_0522) + isocitrate (s_0942) <=> citrate (s_0525) + isocitrate (s_0940) | cytoplasm | - | - | -
r_1689: citrate/malate antiport | (S)-malate (s_0066) + citrate (s_0525) <=> (S)-malate (s_0069) + citrate (s_0522) | cytoplasm | - | - | -
r_1930: malate/oxaloacetate shuttle | (S)-malate (s_0069) + oxaloacetate (s_1271) <=> (S)-malate (s_0066) + oxaloacetate (s_1274) | cytoplasm | - | - | -